A KEGG organism pathway
Organism: Mesorhizobium sp. 8 (Prokaryotes > Bacteria > Alphaproteobacteria > Mesorhizobium)
The steps and any description are KEGG's general ones. This genome's genes are matched to them by orthology.
Only part of this genome's gene assignments is listed here.

Reaction sequence 1 (genes listed for only part of it):
(1) 5-Phospho-alpha-D-ribose 1-diphosphate <=> 1-(5-Phospho-D-ribosyl)-ATP. Reaction R01071.
(2) 1-(5-Phospho-D-ribosyl)-ATP => Phosphoribosyl-AMP. Reaction R04035.
(3) Phosphoribosyl-AMP => 5-(5-Phospho-D-ribosylaminoformimino)-1-(5-phosphoribosyl)-imidazole-4-carboxamide. Phosphoribosyl-AMP + H2O <=> 5-(5-Phospho-D-ribosylaminoformimino)-1-(5-phosphoribosyl)-imidazole-4-carboxamide (R04037, EC 3.5.4.19). Catalysed by phosphoribosyl-AMP cyclohydrolase: hisI (FGU64_02160).
(4) 5-(5-Phospho-D-ribosylaminoformimino)-1-(5-phosphoribosyl)-imidazole-4-carboxamide <=> N-(5'-Phospho-D-1'-ribulosylformimino)-5-amino-1-(5''-phospho-D-ribosyl)-4-imidazolecarboxamide (R04640, EC 5.3.1.16). Catalysed by phosphoribosylformimino-5-aminoimidazole carboxamide ribotide isomerase: hisA (FGU64_16085).
(5) N-(5'-Phospho-D-1'-ribulosylformimino)-5-amino-1-(5''-phospho-D-ribosyl)-4-imidazolecarboxamide => D-erythro-1-(Imidazol-4-yl)glycerol 3-phosphate. N-(5'-Phospho-D-1'-ribulosylformimino)-5-amino-1-(5''-phospho-D-ribosyl)-4-imidazolecarboxamide + L-Glutamine <=> D-erythro-1-(Imidazol-4-yl)glycerol 3-phosphate + 1-(5'-Phosphoribosyl)-5-amino-4-imidazolecarboxamide + L-Glutamate (R04558, EC 4.3.2.10). Catalysed by imidazole glycerol-phosphate synthase subunit HisF: hisF (FGU64_16075); imidazole glycerol-phosphate synthase subunit HisH: hisH (FGU64_16095).
(6) D-erythro-1-(Imidazol-4-yl)glycerol 3-phosphate => 3-(Imidazol-4-yl)-2-oxopropyl phosphate. D-erythro-1-(Imidazol-4-yl)glycerol 3-phosphate <=> 3-(Imidazol-4-yl)-2-oxopropyl phosphate + H2O (R03457, EC 4.2.1.19). Catalysed by imidazoleglycerol-phosphate dehydratase: hisB (FGU64_16105).
(7) 3-(Imidazol-4-yl)-2-oxopropyl phosphate <=> L-Histidinol phosphate. L-Histidinol phosphate + 2-Oxoglutarate <=> 3-(Imidazol-4-yl)-2-oxopropyl phosphate + L-Glutamate (R03243, EC 2.6.1.9). Catalysed by histidinol-phosphate aminotransferase: FGU64_00055, FGU64_12400.
(8) L-Histidinol phosphate => L-Histidinol. L-Histidinol phosphate + H2O <=> L-Histidinol + Orthophosphate (R03013, EC 3.1.3.15). Catalysed by histidinol-phosphatase: hisN (FGU64_09260).
(9) L-Histidinol => L-Histidinal. L-Histidinol + NAD+ <=> L-Histidinal + NADH + H+ (R03012, EC 1.1.1.23). Catalysed by histidinol dehydrogenase: hisD (FGU64_18325).
(10) L-Histidinal => L-Histidine. L-Histidinal + H2O + NAD+ <=> L-Histidine + NADH + H+ (R01163, EC 1.1.1.23). Catalysed by histidinol dehydrogenase: hisD.

Reaction sequence 2 (genes listed for only part of it):
(1) L-Histidine => Urocanate. L-Histidine <=> Urocanate + Ammonia (R01168, EC 4.3.1.3). Catalysed by histidine ammonia-lyase: hutH (FGU64_17925).
(2) Urocanate => 4-Imidazolone-5-propanoate. Reaction R02914.
(3) 4-Imidazolone-5-propanoate => N-Formimino-L-glutamate. Reaction R02288.
(4) N-Formimino-L-glutamate => N-Formyl-L-glutamate. N-Formimino-L-glutamate + H2O <=> N-Formyl-L-glutamate + Ammonia (R02286, EC 3.5.3.13). Catalysed by formimidoylglutamate deiminase: FGU64_17915.
(5) N-Formyl-L-glutamate => L-Glutamate. N-Formyl-L-glutamate + H2O <=> Formate + L-Glutamate (R00525, EC 3.5.1.68). Catalysed by N-formylglutamate deformylase: hutG (FGU64_17930).

Further reactions:
* L-Glutamate + L-Cysteine => gamma-L-Glutamyl-L-cysteine. ATP + L-Glutamate + L-Cysteine <=> ADP + Orthophosphate + gamma-L-Glutamyl-L-cysteine (R00894, EC 6.3.2.2). Catalysed by glutamate---cysteine ligase: FGU64_20680.
* Imidazole-4-acetaldehyde => Imidazole-4-acetate. Imidazole-4-acetaldehyde + NAD+ + H2O <=> Imidazole-4-acetate + NADH + H+ (R04065, EC 1.2.1.3). Catalysed by aldehyde dehydrogenase (NAD+): FGU64_14955, FGU64_16945, FGU64_17010, FGU64_18155.
* N-Methylhistamine => Methylimidazole acetaldehyde. N-Methylhistamine + H2O + Oxygen <=> Methylimidazole acetaldehyde + Ammonia + Hydrogen peroxide (R04674, EC 1.4.3.4). Catalysed by monoamine oxidase: FGU64_12640.

This pathway is Histidine metabolism - Mesorhizobium sp. 8.
KEGG pathway mesr00340
Class: Metabolism > Amino acid metabolism

Modules complete in this genome:
* Histidine biosynthesis, PRPP => histidine (M00026)
* Histidine degradation, histidine => N-formiminoglutamate => glutamate (M00045)
